Selenocompound metabolism - Leclercia sp. LSNIH1
KEGG pathway lei00450
Organism: Leclercia sp. LSNIH1 (Prokaryotes > Bacteria > Enterobacteria > Leclercia)
The steps and any description are KEGG's general ones. This genome's genes are matched to them by orthology.
Class: Metabolism > Metabolism of other amino acids

## Reactions
* L-Selenocysteine => L-Alanine + Hydrogen selenide. L-Selenocysteine + Reduced acceptor <=> Hydrogen selenide + L-Alanine + Acceptor (R03599, EC 4.4.1.16). Catalysed by cysteine desulfurase / selenocysteine lyase: C2U54_14850.
* Hydrogen selenide => Selenophosphoric acid. ATP + Hydrogen selenide + H2O <=> AMP + Selenophosphoric acid + Orthophosphate (R03595, EC 2.7.9.3). Catalysed by selenide, water dikinase: C2U54_14495.
* L-Seryl-tRNA(Sec) + Selenophosphoric acid => L-Selenocysteinyl-tRNA(Sec). L-Seryl-tRNA(Sec) + Selenophosphoric acid <=> L-Selenocysteinyl-tRNA(Sec) + Orthophosphate (R08219, EC 2.9.1.1). Catalysed by L-seryl-tRNA(Ser) seleniumtransferase: C2U54_05610, C2U54_07245.
* Selenate => Adenylyl selenate. ATP + Selenate <=> Diphosphate + Adenylyl selenate (R04929, EC 2.7.7.4). Catalysed by sulfate adenylyltransferase subunit 1: C2U54_23380; sulfate adenylyltransferase subunit 2: C2U54_23385.
* L-Selenocysteine => L-Selenocystathionine. O-Phosphorylhomoserine + L-Selenocysteine <=> L-Selenocystathionine + Orthophosphate (R04944, EC 2.5.1.48). Catalysed by cystathionine gamma-synthase: C2U54_04110.
* L-Selenocystathionine => Selenohomocysteine. L-Selenocystathionine + H2O <=> Selenohomocysteine + Ammonia + Pyruvate (R04941, EC 4.4.1.13). Catalysed by cysteine-S-conjugate beta-lyase: C2U54_00740; cysteine-S-conjugate beta-lyase: C2U54_15240.
* Selenohomocysteine => L-Selenomethionine. Selenohomocysteine + 5-Methyltetrahydropteroyltri-L-glutamate <=> L-Selenomethionine + Tetrahydropteroyltri-L-glutamate (R09365, EC 2.1.1.13, 2.1.1.14). Catalysed by 5-methyltetrahydrofolate--homocysteine methyltransferase: C2U54_06060; 5-methyltetrahydropteroyltriglutamate--homocysteine methyltransferase: C2U54_03660, C2U54_17195.
* L-Selenomethionine => Selenomethionyl-tRNA(Met). ATP + L-Selenomethionine + tRNA(Met) <=> AMP + Diphosphate + Selenomethionyl-tRNA(Met) (R04773, EC 6.1.1.10). Catalysed by methionyl-tRNA synthetase: metG (C2U54_20155).
* L-Selenocysteine => L-Selenocystathionine. O-Succinyl-L-homoserine + L-Selenocysteine <=> L-Selenocystathionine + Succinate (R04946, EC 2.5.1.48). Catalysed by cystathionine gamma-synthase: C2U54_04110.
* Selenate => Selenite. Selenite + H2O + Ferricytochrome c <=> Selenate + Ferrocytochrome c (R07229, EC 1.97.1.9). Catalysed by Tat-targeted selenate reductase subunit YnfE: C2U54_15665.
* Selenite => Hydrogen selenide. Hydrogen selenide + 3 NADP+ + 3 H2O <=> Selenite + 3 NADPH + 5 H+ (R03596, EC 1.8.1.9). Catalysed by thioredoxin reductase (NADPH): C2U54_12445.
* Methylselenic acid => Methaneselenol. 2 NADPH + 2 H+ + Methylselenic acid <=> 2 NADP+ + 2 H2O + Methaneselenol (R09372, EC 1.8.1.9). Catalysed by thioredoxin reductase (NADPH): C2U54_12445.
